One subsystem of EMBL GEMs Prevotella aurantiaca JCM 15754, a genome-scale metabolic model of Prevotella aurantiaca JCM 15754: 48 reactions and 13 genes.
The model file names no subsystems; reactions are grouped by the subsystem or pathway that their identifiers have in BiGG, VMH, KEGG or MetaCyc, so a group may be only a fragment of its pathway.

1. 2 Phosphoglycolate transport inout via proton symport
   H+ [extracellular space] + 2-Phosphoglycolate [extracellular space] <=> 2-Phosphoglycolate [cytosol] + H+ [cytosol]

2. 3  AMP transport inout via proton symport
   3'-AMP [extracellular space] + H+ [extracellular space] <=> H+ [cytosol] + 3'-AMP [cytosol]

3. 3  CMP transport in via proton symport
   3'-cmp [extracellular space] + H+ [extracellular space] <=> H+ [cytosol] + 3'-cmp [cytosol]

4. Guanosine 3  phsophate transport inout via proton symport
   3'-GMP [extracellular space] + H+ [extracellular space] <=> H+ [cytosol] + 3'-GMP [cytosol]

5. 3  UMP transport in via proton symport
   3'-UMP [extracellular space] + H+ [extracellular space] <=> H+ [cytosol] + 3'-UMP [cytosol]

6. 4-hydroxy-L-threonine transport
   4-Hydroxy-L-threonine [extracellular space] <=> 4-Hydroxy-L-threonine [periplasm]

7. N-Acetyl-D-glucosamine transport via PEP:Pyr PTS
   Phosphoenolpyruvate [cytosol] + N-Acetyl-D-glucosamine [extracellular space] => N-Acetyl-D-glucosamine 6-phosphate [cytosol] + Pyruvate [cytosol]

8. Adenosine transport in via proton symport
   Adenosine [extracellular space] + H+ [extracellular space] => Adenosine [cytosol] + H+ [cytosol]
   Genes: WP_025001161.1

9. L asparagine reversible transport via proton symport
   L-Asparagine [extracellular space] + H+ [extracellular space] <=> L-Asparagine [cytosol] + H+ [cytosol]
   Genes: HXN26_RS10550

10. L aspartate reversible transport via proton symport
   L-Aspartate [extracellular space] + H+ [extracellular space] <=> L-Aspartate [cytosol] + H+ [cytosol]
   Genes: HXN26_RS10550

11. Calcium efflux  via ABC system, EC 3.6.3, 3.6.3.8
   ATP [cytosol] + Calcium [cytosol] + H2O [cytosol] => ADP [cytosol] + H+ [cytosol] + Phosphate [cytosol] + Calcium [extracellular space]
   Genes: WP_025001176.1

12. Cadmium transport out via ABC system, EC 3.6.3.46
   ATP [cytosol] + Cadmium [cytosol] + H2O [cytosol] => ADP [cytosol] + H+ [cytosol] + Phosphate [cytosol] + Cadmium [extracellular space]
   Genes: WP_024999834.1

13. Cadminum transport out via antiport
   Cadmium [cytosol] + H+ [extracellular space] + Potassium [extracellular space] => H+ [cytosol] + Potassium [cytosol] + Cadmium [extracellular space]
   Genes: HXN26_RS05605

14. Cobalt (Co+2) transport via diffusion (extracellular to cytoplasm)
   Co2+ [cytosol] <=> Co2+ [extracellular space]

15. Copper export via ATPase, EC 3.6.3.4
   ATP [cytosol] + Cu2+ [cytosol] + H2O [cytosol] => ADP [cytosol] + H+ [cytosol] + Phosphate [cytosol] + Cu2+ [extracellular space]
   Genes: HXN26_RS08935 or WP_025001716.1

16. Cys Gly transport in via symport
   Cys-Gly [extracellular space] + H+ [extracellular space] => Cys-Gly [cytosol] + H+ [cytosol]

17. L cystine transport via ABC system
   ATP [cytosol] + H2O [cytosol] + L-Cystathionine [extracellular space] => ADP [cytosol] + L-Cystathionine [cytosol] + H+ [cytosol] + Phosphate [cytosol]

18. Cytidine transport in via proton symport
   Cytidine [extracellular space] + H+ [extracellular space] => Cytidine [cytosol] + H+ [cytosol]
   Genes: WP_025001161.1

19. Dodecanoate transport via proton symport
   Dodecanoate (n-C12:0) [periplasm] + H+ [periplasm] => Dodecanoate (n-C12:0) [cytosol] + H+ [cytosol]

20. D-serine transport via proton symport
   H+ [extracellular space] + D-Serine [extracellular space] <=> H+ [cytosol] + D-Serine [cytosol]

21. Iron (II) transport via ABC system
   ATP [cytosol] + H2O [cytosol] + Fe2+ [extracellular space] => ADP [cytosol] + Fe2+ [cytosol] + H+ [cytosol] + Phosphate [cytosol]
   Genes: WP_024999713.1 or WP_025000021.1

22. D galactose transport in via proton symport
   D-Galactose [extracellular space] + H+ [extracellular space] => D-Galactose [cytosol] + H+ [cytosol]
   Genes: WP_025000287.1

23. Glycogen transport in
   Glycogen [extracellular space] => Glycogen [cytosol]

24. Hexadecanoate transport via proton symport
   H+ [periplasm] + Hexadecanoate (n-C16:0) [periplasm] => H+ [cytosol] + Hexadecanoate (n-C16:0) [cytosol]
   Genes: WP_025001511.1

25. L-histidine transport via ABC system, EC 3.6.3.21
   ATP [cytosol] + H2O [cytosol] + L-Histidine [extracellular space] => ADP [cytosol] + H+ [cytosol] + L-Histidine [cytosol] + Phosphate [cytosol]

26. Indoleacetaldehyde transport  extracellular
   Indole 3 acetaldehyde [cytosol] <=> Indole 3 acetaldehyde [extracellular space]

27. Inosine transport in via proton symport
   H+ [extracellular space] + Inosine [extracellular space] => H+ [cytosol] + Inosine [cytosol]
   Genes: WP_025001161.1

28. L leucine reversible transport via proton symport
   H+ [extracellular space] + L-Leucine [extracellular space] <=> H+ [cytosol] + L-Leucine [cytosol]

29. L-leucine transport in via sodium symport
   L-Leucine [periplasm] + Sodium [periplasm] <=> L-Leucine [cytosol] + Sodium [cytosol]

30. L malate reversible transport via proton symport
   H+ [extracellular space] + L-Malate [extracellular space] <=> H+ [cytosol] + L-Malate [cytosol]
   Genes: HXN26_RS10550

31. Malate transport via diffusion (periplasm to cytosol)
   H+ [periplasm] + L-Malate [periplasm] <=> H+ [cytosol] + L-Malate [cytosol]

32. MALTHPabc
   ATP [cytosol] + H2O [cytosol] + Maltoheptaose [extracellular space] => ADP [cytosol] + H+ [cytosol] + Maltoheptaose [cytosol] + Phosphate [cytosol]

33. Nickel transport via ABC system, EC 3.6.3.24
   ATP [cytosol] + H2O [cytosol] + Nickel [extracellular space] => ADP [cytosol] + H+ [cytosol] + Nickel [cytosol] + Phosphate [cytosol]

34. Nitrate transport in via proton symport
   H+ [extracellular space] + Nitrate [extracellular space] => H+ [cytosol] + Nitrate [cytosol]

35. O-antigen unit (O5) translocase
   H+ [periplasm] + Undecaprenyl diphosphate galactose-rhamnose-mannose-abequose-acetyl [cytosol] => H+ [cytosol] + Undecaprenyl diphosphate galactose-rhamnose-mannose-abequose-acetyl [periplasm]

36. O-antigen unit (O5) translocase
   Undecaprenyl diphosphate galactose-rhamnose-mannose-abequose-acetyl [periplasm] => Undecaprenyl diphosphate galactose-rhamnose-mannose-abequose-acetyl [extracellular space]

37. Pdima translocase
   Phthiocerol dimycocerosate A (Mtb) [cytosol] => Phthiocerol dimycocerosate A (Mtb) [extracellular space]

38. Phosphate transport in/out via three Na+ symporter
   3 Sodium [extracellular space] + Phosphate [extracellular space] => 3 Sodium [cytosol] + Phosphate [cytosol]
   Genes: WP_025000405.1

39. Thiamine transport via ABC system
   ATP [cytosol] + H2O [cytosol] + Thiamin [extracellular space] => ADP [cytosol] + H+ [cytosol] + Phosphate [cytosol] + Thiamin [cytosol]

40. Thymidine transport in via proton symport
   H+ [extracellular space] + Thymidine [extracellular space] => H+ [cytosol] + Thymidine [cytosol]
   Genes: WP_025001161.1

41. Thymine transport inout via proton symport
   H+ [extracellular space] + Thymine [extracellular space] <=> H+ [cytosol] + Thymine [cytosol]

42. L threonine reversible transport via proton symport
   H+ [extracellular space] + L-Threonine [extracellular space] <=> H+ [cytosol] + L-Threonine [cytosol]

43. Trehalose transport via PEP:Pyr PTS, EC 2.7.1.69
   Phosphoenolpyruvate [cytosol] + Trehalose [extracellular space] => Pyruvate [cytosol] + Alpha,alpha'-Trehalose 6-phosphate [cytosol]

44. L tryptophan reversible transport via proton symport
   H+ [extracellular space] + L-Tryptophan [extracellular space] <=> H+ [cytosol] + L-Tryptophan [cytosol]

45. Tetradecanoate transport via proton symport
   H+ [periplasm] + Tetradecanoate (n-C14:0) [periplasm] => H+ [cytosol] + Tetradecanoate (n-C14:0) [cytosol]

46. L tyrosine reversible transport via proton symport
   H+ [extracellular space] + L-Tyrosine [extracellular space] <=> H+ [cytosol] + L-Tyrosine [cytosol]

47. Xanthine transport in via proton symport
   H+ [extracellular space] + Xanthine [extracellular space] => H+ [cytosol] + Xanthine [cytosol]
   Genes: WP_025001042.1

48. Zinc transport out via antiport
   Zinc [cytosol] + H+ [extracellular space] + Potassium [extracellular space] => H+ [cytosol] + Potassium [cytosol] + Zinc [extracellular space]
   Genes: HXN26_RS05605

Genes: WP_025001161.1, HXN26_RS10550, WP_025001176.1, WP_024999834.1, HXN26_RS05605, HXN26_RS08935, WP_025001716.1, WP_024999713.1, WP_025000021.1, WP_025000287.1, WP_025001511.1, WP_025000405.1, WP_025001042.1

Subsystem: Transport